One subsystem of KBase model GCF_000412695.1, a genome-scale metabolic model of Metapseudomonas resinovorans NBRC 106553: 13 reactions and 22 genes.
The model file names no subsystems; reactions are grouped by the subsystem or pathway that their identifiers have in BiGG, VMH, KEGG or MetaCyc, so a group may be only a fragment of its pathway.

reaction | equation | compartment | EC | gene rule | PMID
nitrite transport in via proton symport, reversible | H+ [extracellular space] + Nitrite [extracellular space] ⇌ H+ [cytosol] + Nitrite [cytosol] | several | - | PCA10_RS14795 and PCA10_RS18435 | -
Cadmium-translocating P-type ATPase | H2O [cytosol] + ATP [cytosol] + Cd2+ [cytosol] → ADP [cytosol] + Phosphate [cytosol] + H+ [cytosol] + Cd2+ [extracellular space] | several | 3.6.3.3, 3.6.3.46, 3.A.3.-.- | PCA10_RS25140 and PCA10_RS22735 | -
FMNH2-dependent monooxygenase (sulfoacetate) | O2 + FMNH2 + Sulfoacetate → H2O + Glyoxalate + FMN + H+ + Sulfite | cytosol | - | PCA10_RS20175 and PCA10_RS14865 and PCA10_RS14895 and PCA10_RS14870 and PCA10_RS01095 | -
phosphate-transporting ATPase | H2O [cytosol] + ATP [cytosol] + Phosphate [extracellular space] ⇌ ADP [cytosol] + 2 Phosphate [cytosol] + H+ [cytosol] | several | 3.6.3.27, 3.A.1.7.-, 7.3.2.1 | PCA10_RS27750 and PCA10_RS27755 and PCA10_RS27745 and PCA10_RS27740 | -
zinc transport via ABC system | H2O [cytosol] + ATP [cytosol] + Zn2+ [extracellular space] → ADP [cytosol] + Phosphate [cytosol] + Zn2+ [cytosol] + H+ [cytosol] | several | 3.A.1.15.-, 7.2.2.s | PCA10_RS00340 and PCA10_RS00325 and PCA10_RS00330 | -
K(+)-importing ATPase | H2O [cytosol] + ATP [cytosol] + K+ [extracellular space] → ADP [cytosol] + Phosphate [cytosol] + H+ [cytosol] + K+ [cytosol] | several | 3.6.3.10, 3.6.3.12, 7.2.2.d | PCA10_RS11075 or PCA10_RS11070 or PCA10_RS11080 | -
FMN-dependent monooxygenase (taurine) | O2 + Taurine + FMNH2 → H2O + FMN + H+ + Sulfite + Aminoacetaldehyde | cytosol | 1.14.14.5 | PCA10_RS20175 and PCA10_RS14865 and PCA10_RS14895 and PCA10_RS14870 and PCA10_RS01095 | -
sulfate-transporting ATPase | H2O [cytosol] + ATP [cytosol] + Sulfate [extracellular space] → ADP [cytosol] + Phosphate [cytosol] + Sulfate [cytosol] + H+ [cytosol] | several | 3.6.3.25 | PCA10_RS00730 and PCA10_RS00735 and PCA10_RS00725 | -
ATP phosphohydrolase (ferric-ion-transporting) | H2O [cytosol] + ATP [cytosol] + fe3 [extracellular space] → ADP [cytosol] + Phosphate [cytosol] + H+ [cytosol] + fe3 [cytosol] | several | 3.6.3.30, 7.2.2.e | - | -
Mercury (Hg+2) ABC transporter | H2O [cytosol] + ATP [cytosol] + Hg2+ [cytosol] → ADP [cytosol] + Phosphate [cytosol] + H+ [cytosol] + Hg2+ [extracellular space] | several | - | PCA10_RS25140 and PCA10_RS22735 | -
FMNH2-dependent monooxygenase (ethanesulfonate) | O2 + FMNH2 + ethanesulfonate → H2O + FMN + H+ + Acetaldehyde + Sulfite | cytosol | - | PCA10_RS20175 and PCA10_RS14865 and PCA10_RS14895 and PCA10_RS14870 and PCA10_RS01095 | -
thiosulfate transport via ABC system | H2O [cytosol] + ATP [cytosol] + H2S2O3 [extracellular space] → ADP [cytosol] + Phosphate [cytosol] + H+ [cytosol] + H2S2O3 [cytosol] | several | 3.6.3.25, 7.3.2.d | PCA10_RS00725 | -
FMNH2-dependent monooxygenase | O2 + FMNH2 + Isethionate → H2O + FMN + H+ + Sulfite + Glycolaldehyde | cytosol | 1.14.14.5 | PCA10_RS20175 and PCA10_RS14865 and PCA10_RS14895 and PCA10_RS14870 and PCA10_RS01095 | -

Subsystem: Inorganic Ion Transport and Metabolism